# Cell cycle - Caulobacter - Granulibacter bethesdensis CGDNIH4
KEGG pathway gbs04112
Organism: Granulibacter bethesdensis CGDNIH4 (Prokaryotes > Bacteria > Alphaproteobacteria > Granulibacter)
Derived from the reference map by orthology, which does not show that the pathway is active here.
Class: Cellular Processes > Cell growth and death

## Interactions and regulation (reference wiring, genes placed by orthology)
Key: -> activation, -| inhibition, => induced expression, =| repressed expression, --- binding, -+- dissociation, ..> indirect effect, -/- lost interaction, ... state change.
GbCGDNIH4_0161 [dnaA] => GbCGDNIH4_2217 [dnaB]
GbCGDNIH4_1305 [lon] -| GbCGDNIH4_1859 [ccrM]

## Genes
GbCGDNIH4_1305: ATP-dependent endopeptidase Lon [K01338; EC 3.4.21.53]
GbCGDNIH4_1307: ATP-dependent endopeptidase clp proteolytic subunit clpP [K01358; EC 3.4.21.92]
GbCGDNIH4_0161: Chromosomal replication initiator protein DNAA [K02313]
GbCGDNIH4_2217: Replicative DNA helicase [K02314; EC 5.6.2.3]
GbCGDNIH4_0429: UDP-N-acetylglucosamine--N-acetylmuramyl-(pentapeptide) pyrophosphoryl-undecaprenol N-acetylglucosamine transferase [K02563; EC 2.4.1.227]
GbCGDNIH4_0423: Cell division protein ftsZ [K03531]
GbCGDNIH4_1306: ATP-dependent endopeptidase clp ATP-binding subunit clpX [K03544]
GbCGDNIH4_0430: Cell division protein ftsW [K03588; EC 2.4.99.28]
GbCGDNIH4_0425: Cell division protein ftsQ [K03589]
GbCGDNIH4_0424: Cell division protein ftsA [K03590]
GbCGDNIH4_0939: Membrane endopeptidase, M50 family [K11749; EC 3.4.24.-]
GbCGDNIH4_1859: Adenine-specific methyltransferase [K13581; EC 2.1.1.72]
